One subsystem of AGORA2 Salmonella enterica subsp enterica serovar Enteritidis str 596866 70, a genome-scale metabolic model of Salmonella enterica subsp enterica serovar Enteritidis str 596866 70, version 2.01: 31 reactions and 33 genes.

1. acyl-CoA dehydrogenase (Isobutiryl-CoA), EC 1.3.8.1
   2 isobutyryl-CoA(4-) + O2 → 2 2-Methylprop-2-enoyl-CoA + 2 Water  (cytosol)
   Genes: SEEE6670_RS45800

2. 2-Methylpropanoyl-coa[c]:(acceptor) 2,3-oxidoreductase, EC 1.3.8.1, 1.3.8.7, 1.3.99.12
   Flavin adenine dinucleotide oxidized + isobutyryl-CoA(4-) ⇌ 2-Methylprop-2-enoyl-CoA + Flavin adenine dinucleotide reduced  (cytosol)
   Genes: SEEE6670_RS43245

3. dihydroxy-acid dehydratase (2,3-dihydroxy-3-methylbutanoate), EC 4.2.1.9
   (R)-2,3-Dihydroxy-3-methylbutanoate → 3-methyl-2-oxobutanoate + Water  (cytosol)
   Genes: 910415.3.59.peg or 910415.3.867.peg

4. 3-methyl-2-oxobutanoate synthase, EC 2.3.3.13, 4.1.3.12
   3-Carboxy-3-hydroxy-4-methylpentanoate + Coenzyme A + proton ⇌ 3-methyl-2-oxobutanoate + Acetyl-CoA + Water  (cytosol)
   Genes: 910415.3.648.peg

5. Valine Transaminase, EC 2.6.1.42, 2.6.1.6
   2-Oxoglutarate + L-valine ⇌ 3-methyl-2-oxobutanoate + L-glutamate  (cytosol)
   Genes: 910415.3.58_18.peg

6. Valine-pyruvate aminotransferase, reversible, EC 2.6.1.66
   Pyruvate + L-valine ⇌ 3-methyl-2-oxobutanoate + L-alanine  (cytosol)
   Genes: 910415.3.718.peg

7. Isoleucine Transaminase, EC 2.6.1.42
   2-Oxoglutarate + L-isoleucine ⇌ 3-methyl-2-oxopentanoate + L-glutamate  (cytosol)
   Genes: 910415.3.58_18.peg

8. 2-oxoisovalerate dehydrogenase (acylating; 3-methyl-2-oxopentanoate), EC 1.2.1.25
   3-methyl-2-oxopentanoate + Coenzyme A + Nicotinamide adenine dinucleotide → 2-methylbutanoyl-CoA(4-) + Carbon dioxide + Nicotinamide adenine dinucleotide - reduced  (cytosol)

9. (S)-2-methylbutanoyl-coa[c]:acceptor 2,3-oxidoreductase, EC 1.3.8.1, 1.3.8.7, 1.3.99.12
   2-methylbutanoyl-CoA(4-) + Flavin adenine dinucleotide oxidized ⇌ 2-methylcrotonoyl-CoA(4-) + Flavin adenine dinucleotide reduced  (cytosol)
   Genes: SEEE6670_RS43245

10. (S)-2-methylbutanoyl-CoA:oxygen 2,3-oxidoreductase, EC 1.3.8.1
   2 2-methylbutanoyl-CoA(4-) + O2 → 2 2-methylcrotonoyl-CoA(4-) + 2 Water  (cytosol)
   Genes: SEEE6670_RS45800

11. Leucine Transaminase, EC 2.6.1.42, 2.6.1.6, 2.6.1.67
   2-Oxoglutarate + L-leucine ⇌ 4-methyl-2-oxopentanoate + L-glutamate  (cytosol)
   Genes: 910415.3.58_18.peg

12. 2-oxoisovalerate dehydrogenase (acylating; 4-methyl-2-oxopentaoate), EC 1.2.1.25
   4-methyl-2-oxopentanoate + Coenzyme A + Nicotinamide adenine dinucleotide ⇌ Carbon dioxide + Isovaleryl-CoA + Nicotinamide adenine dinucleotide - reduced  (cytosol)

13. 3 hydroxyisobutyrate dehydrogenase, EC 1.1.1.31
   3-hydroxy-2-methylpropanoate + Nicotinamide adenine dinucleotide → 2-methyl-3-oxopropanoate + proton + Nicotinamide adenine dinucleotide - reduced  (cytosol)
   Genes: SEEE6670_RS24670 or SEEE6670_RS25150

14. (2R,3S)-3-methylmalate:NAD+ oxidoreductase
   D-erythro-3-Methylmalate + Nicotinamide adenine dinucleotide → 2-Oxobutanoate + Carbon dioxide + Nicotinamide adenine dinucleotide - reduced  (cytosol)
   Genes: 910415.3.647.peg

15. (S)-2-Aceto-2-hydroxybutanoate pyruvate-lyase (carboxylating), EC 2.2.1.6
   2-Oxobutanoate + Hydroxy ethyl Thiamin diphosphate ⇌ (S)-2-Aceto-2-hydroxybutanoate + Thiamine diphosphate  (cytosol)
   Genes: 910415.3.4054_7.peg or 910415.3.4055_6.peg or 910415.3.56_6.peg or 910415.3.57_7.peg or 910415.3.650_6.peg or 910415.3.651_7.peg

16. (S)-2-Aceto-2-hydroxybutanoate isomerase, EC 1.1.1.86, 5.4.99.3
   (S)-2-Aceto-2-hydroxybutanoate ⇌ (R)-3-Hydroxy-3-methyl-2-oxopentanoate  (cytosol)
   Genes: SEEE6670_RS24325

17. (R)-2,3-Dihydroxy-3-methylpentanoate:NADP+ oxidoreductase, EC 1.1.1.86
   (R)-2,3-Dihydroxy-3-methylpentanoate + Nicotinamide adenine dinucleotide phosphate ⇌ (R)-3-Hydroxy-3-methyl-2-oxopentanoate + proton + Nicotinamide adenine dinucleotide phosphate - reduced  (cytosol)
   Genes: SEEE6670_RS24325

18. ketol-acid reductoisomerase (2-Acetolactate), EC 1.1.1.86
   (S)-2-Aceto-2-hydroxybutanoate + proton + Nicotinamide adenine dinucleotide phosphate - reduced ⇌ (R)-2,3-Dihydroxy-3-methylpentanoate + Nicotinamide adenine dinucleotide phosphate  (cytosol)
   Genes: 910415.3.64.peg

19. Dihydroxy-acid dehydratase (2,3-dihydroxy-3-methylpentanoate), EC 4.2.1.9
   (R)-2,3-Dihydroxy-3-methylpentanoate → 3-methyl-2-oxopentanoate + Water  (cytosol)
   Genes: 910415.3.59.peg or 910415.3.867.peg

20. pyruvatethiamin diphosphate acetaldehydetransferase, EC 2.2.1.6
   proton + Pyruvate + Thiamine diphosphate → Carbon dioxide + Hydroxy ethyl Thiamin diphosphate  (cytosol)
   Genes: SEEE6670_RS25040 or ((SEEE6670_RS24285 or SEEE6670_RS42840 or SEEE6670_RS27040) and (SEEE6670_RS27045 or SEEE6670_RS24290 or SEEE6670_RS42835)) or SEEE6670_RS27230

21. 2-Acetolactate pyruvate-lyase (carboxylating), EC 2.2.1.6
   (S)-2-Acetolactate + Thiamine diphosphate ⇌ Hydroxy ethyl Thiamin diphosphate + Pyruvate  (cytosol)
   Genes: 910415.3.4054_7.peg or 910415.3.4055_6.peg or 910415.3.56_6.peg or 910415.3.57_7.peg or 910415.3.650_6.peg or 910415.3.651_7.peg

22. Lipoamide synthase, EC 1.2.4.1
   S-Acetyldihydrolipoamide + Thiamine diphosphate → Hydroxy ethyl Thiamin diphosphate + lipoamide  (cytosol)
   Genes: SEEE6670_RS27230

23. 3-isopropylmalate dehydrogenase (EC 1.1.1.85)
   3-Carboxy-2-hydroxy-4-methylpentanoate + Nicotinamide adenine dinucleotide ⇌ 3-Carboxy-4-methyl-2-oxopentanoate + proton + Nicotinamide adenine dinucleotide - reduced  (cytosol)
   Genes: 910415.3.647.peg

24. 2-Oxo-4-methyl-3-carboxypentanoate decarboxylation, EC 1.1.1.85
   3-Carboxy-4-methyl-2-oxopentanoate + proton → 4-methyl-2-oxopentanoate + Carbon dioxide  (cytosol)

25. 3-isopropylmalate dehydratase, EC 4.2.1.33
   3-Carboxy-2-hydroxy-4-methylpentanoate ⇌ 2-Isopropylmaleate + Water  (cytosol)
   Genes: 910415.3.4663_16.peg or 910415.3.4664_15.peg or 910415.3.645_16.peg or 910415.3.646_15.peg

26. 2-isopropylmalate hydratase, EC 4.2.1.33
   2-Isopropylmaleate + Water ⇌ 3-Carboxy-3-hydroxy-4-methylpentanoate  (cytosol)
   Genes: 910415.3.4663_16.peg or 910415.3.4664_15.peg or 910415.3.645_16.peg or 910415.3.646_15.peg

27. ketol-acid reductoisomerase (2,3-dihydroxy-3-methylbutanoate), EC 1.1.1.86
   (R)-2,3-Dihydroxy-3-methylbutanoate + Nicotinamide adenine dinucleotide phosphate ⇌ (S)-2-Acetolactate + proton + Nicotinamide adenine dinucleotide phosphate - reduced  (cytosol)
   Genes: 910415.3.64.peg

28. (S)-2-Acetolactate isomerase, EC 5.4.99.3, 1.1.1.86
   (S)-2-Acetolactate ⇌ 2-Oxo-3-hydroxyisovalerate  (cytosol)
   Genes: 910415.3.64.peg

29. ketol-acid reductoisomerase (2,3-dihydroxy-3-methylbutanoate), EC 1.1.1.86
   (R)-2,3-Dihydroxy-3-methylbutanoate + Nicotinamide adenine dinucleotide phosphate ⇌ 2-Oxo-3-hydroxyisovalerate + proton + Nicotinamide adenine dinucleotide phosphate - reduced  (cytosol)
   Genes: 910415.3.64.peg

30. 2-Methylacetyl-CoA thiolase, EC 2.3.1.16
   2-methylacetoacetyl-CoA(4-) + Coenzyme A → Acetyl-CoA + Propanoyl-CoA  (cytosol)
   Genes: SEEE6670_RS25145 or SEEE6670_RS24665

31. methylmalonate-semialdehyde dehydrogenase (propanol), EC 1.2.1.27
   Coenzyme A + Nicotinamide adenine dinucleotide + Propanal → proton + Nicotinamide adenine dinucleotide - reduced + Propanoyl-CoA  (cytosol)
   Genes: SEEE6670_RS38525

Genes: SEEE6670_RS24325, SEEE6670_RS43245, 910415.3.648.peg, 910415.3.4054_7.peg, 910415.3.4055_6.peg, 910415.3.56_6.peg, 910415.3.57_7.peg, 910415.3.650_6.peg, 910415.3.651_7.peg, SEEE6670_RS25040, SEEE6670_RS24285, SEEE6670_RS42840, SEEE6670_RS27040, SEEE6670_RS27045, SEEE6670_RS24290, SEEE6670_RS42835, SEEE6670_RS27230, SEEE6670_RS45800, 910415.3.64.peg, 910415.3.59.peg, 910415.3.867.peg, SEEE6670_RS24670, SEEE6670_RS25150, 910415.3.58_18.peg, 910415.3.647.peg, 910415.3.4663_16.peg, 910415.3.4664_15.peg, 910415.3.645_16.peg, 910415.3.646_15.peg, SEEE6670_RS25145, SEEE6670_RS24665, SEEE6670_RS38525, 910415.3.718.peg

Subsystem: Valine, leucine, and isoleucine metabolism